Galactose metabolism in Bacillus cereus NVH0597 99
Subsystem of AGORA2 Bacillus cereus NVH0597 99, a genome-scale metabolic model of Bacillus cereus NVH0597 99, version 2.01. It holds 7 reactions and 15 genes.

1. 2-dehydro-3-deoxy-6-phosphogalactonate aldolase, EC 4.1.2.21
   2-Dehydro-3-deoxy-D-galactonate 6-phosphate <=> Glyceraldehyde 3-phosphate + Pyruvate  (cytosol)
   Genes: WP_000532258.1 or WP_000358063.1 or BC059799_RS23920

2. Galactose-1-Phosphate Uridylyltransferase, EC 2.7.7.10, 2.7.7.64
   D-galactopyranose 1-phosphate + H+ + UTP <=> Diphosphate + UDP-D-galactose(2-)  (cytosol)
   Genes: BC059799_RS20315

3. UDPglucose 4-Epimerase, EC 5.1.3.2
   UDPglucose <=> UDP-D-galactose(2-)  (cytosol)
   Genes: BC059799_RS11495 or BC059799_RS19305 or WP_000996149.1 or WP_033668777.1 or BC059799_RS00260

4. UTP-Glucose-1-Phosphate Uridylyltransferase, EC 2.7.7.9
   D-Glucose 1-phosphate + H+ + UTP <=> Diphosphate + UDPglucose  (cytosol)
   Genes: BC059799_RS17375 or WP_001990653.1 or BC059799_RS15795 or WP_000757825.1

5. 3-Ketolactose galactohydrolase
   3-Ketolactose + H2O <=> 3-Keto-beta-D-galactose + beta D-glucose  (cytosol)
   Genes: BC059799_RS27420

6. b-galactosidase, EC 3.2.1.23
   H2O + Lactose => D-Galactose + D-glucose  (cytosol)
   Genes: BC059799_RS27420 or BC059799_RS27420

7. 1,4-Lactone hydroxyacylhydrolase
   1,4-Lactone + H2O <=> 4-Hydroxyacid + H+  (cytosol)
   Genes: WP_001254063.1

Genes: WP_000532258.1, WP_000358063.1, BC059799_RS23920, BC059799_RS20315, BC059799_RS17375, WP_001990653.1, BC059799_RS15795, WP_000757825.1, BC059799_RS27420, WP_001254063.1, BC059799_RS11495, BC059799_RS19305, WP_000996149.1, WP_033668777.1, BC059799_RS00260